Bile acid metabolism in Escherichia coli PA22
Subsystem of AGORA2 Escherichia coli PA22, a genome-scale metabolic model of Escherichia coli PA22, version 2.01. It holds 3 reactions.

reaction | equation | compartment | EC | gene rule | PMID
7-alpha-hydroxysteroid dehydrogenase | Cholate + Nicotinamide adenine dinucleotide <=> 3alpha,12alpha-Dihydroxy-7-oxo-5beta-cholanate + proton + Nicotinamide adenine dinucleotide - reduced | cytosol | - | - | -
7-alpha hydroxysteroid dehydrogenase, NAD+ dependent, cholate specific, periplasmatic | Cholate [periplasm] + Nicotinamide adenine dinucleotide [cytosol] <=> 3alpha,12alpha-Dihydroxy-7-oxo-5beta-cholanate [periplasm] + proton [cytosol] + Nicotinamide adenine dinucleotide - reduced [cytosol] | several | - | - | -
7-alpha hydroxysteroid dehydrogenase, NAD+ dependent, chenodeoxycholate specific, periplasmatic | chenodeoxycholate [periplasm] + Nicotinamide adenine dinucleotide [cytosol] <=> 7-Dehydrochenodeoxycholate [periplasm] + proton [cytosol] + Nicotinamide adenine dinucleotide - reduced [cytosol] | several | - | - | -